One subsystem of EMBL GEMs Pseudomonas aeruginosa PAO1, a genome-scale metabolic model of Pseudomonas aeruginosa PAO1: 3 reactions and 2 genes.
The model file names no subsystems; reactions are grouped by the subsystem or pathway that their identifiers have in BiGG, VMH, KEGG or MetaCyc, so a group may be only a fragment of its pathway.

1. Cyanate transport via proton symport
   Cyanate [extracellular space] + H+ [extracellular space] -> Cyanate [cytosol] + H+ [cytosol]
   Genes: PA2500

2. D-galactarte transport via proton symport, reversible
   D-Galactarate [extracellular space] + H+ [extracellular space] <-> D-Galactarate [cytosol] + H+ [cytosol]
   Genes: PA2210

3. D-glucarate transport via proton symport, reversible
   D-Glucarate [extracellular space] + H+ [extracellular space] <-> D-Glucarate [cytosol] + H+ [cytosol]
   Genes: PA2210

Subsystem: Putative Transporters